Lactobacillus parabuchneri strain IPLA 11150 (Tjmoutinho/Lactobacillus): Terpenoid backbone biosynthesis
Organism: Lentilactobacillus parabuchneri
10 reactions and 9 genes.
The model file names no subsystems; reactions are grouped by the subsystem or pathway that their identifiers have in BiGG, VMH, KEGG or MetaCyc, so a group may be only a fragment of its pathway.

- ATP + 4--cytidine5-diphospho-2-C-methyl-D-erythritol <=> ADP + H+ + 2-phospho-4--cytidine5-diphospho-2-C-methyl-D-erythritol in the cytosol. ATP:4-(Cytidine 5'-diphospho)-2-C-methyl-D-erythritol 2-phosphotransferase (EC 2.7.1.148), encoded by 152331_._12_._peg_._1128.
- ATP + Mevalonic acid <=> ADP + H+ + 5-phosphomevalonate in the cytosol. ATP:(R)-mevalonate 5-phosphotransferase (EC 2.7.1.36), encoded by 152331_._12_._peg_._466 or 152331_._12_._peg_._2362.
- ATP + H+ + 5-phosphomevalonate <=> ADP + 5-diphosphomevalonate in the cytosol. ATP:(R)-5-phosphomevalonate phosphotransferase (EC 2.7.4.2), encoded by 152331_._12_._peg_._468.
- ATP + 5-diphosphomevalonate => ADP + Phosphate + CO2 + Isopentenyldiphosphate in the cytosol. ATP:(R)-5-diphosphomevalonate carboxy-lyase (adding ATP; isopentenyl-diphosphate-forming) (EC 4.1.1.33), encoded by 152331_._12_._peg_._467.
- Isopentenyldiphosphate <=> DMAPP in the cytosol. Isopentenyl-diphosphate delta3-delta2-isomerase (EC 5.3.3.2), encoded by 152331_._12_._peg_._469.
- Isopentenyldiphosphate + DMAPP => PPi + H+ + Geranyldiphosphate in the cytosol. Dimethylallyl-diphosphate:isopentenyl-diphosphate (EC 2.5.1.1), encoded by 152331_._12_._peg_._391.
- Isopentenyldiphosphate + Geranyldiphosphate => PPi + H+ + Farnesyldiphosphate in the cytosol. Geranyl-diphosphate:isopentenyl-diphosphate geranyltrans-transferase (EC 2.5.1.10), encoded by 152331_._12_._peg_._391 or 152331_._12_._peg_._391.
- 8 Isopentenyldiphosphate + Farnesyldiphosphate <=> 8 PPi + 8 H+ + Bactoprenyl diphosphate in the cytosol. Undecaprenyl diphosphate synthase (EC 2.5.1.31), encoded by 152331_._12_._peg_._559.
- 3 Isopentenyldiphosphate + Farnesyldiphosphate => 3 PPi + 3 H+ + all-trans-Hexaprenyl diphosphate in the cytosol. (2E,6E)-farnesyl-diphosphate:isopentenyl-diphosphate farnesyltranstransferase (adding 3 isopentenyl units) (EC 2.5.1.83), no gene assigned.
- 2 NAD + CoA + Mevalonic acid <=> 2 NADH + 2 H+ + HMG-CoA in the cytosol. (R)-Mevalonate:NAD+ oxidoreductase (CoA-acetylating) (EC 1.1.1.88), encoded by 152331_._12_._peg_._1119.